1196178.3 (emmamglass/PATHGENN): Inositol phosphate metabolism
Organism: Listeria monocytogenes serotype 1/2a str. 98-2035
11 reactions and 15 genes.
The model file names no subsystems; reactions are grouped by the subsystem or pathway that their identifiers have in BiGG, VMH, KEGG or MetaCyc, so a group may be only a fragment of its pathway.
Identifiers like rbz:B9057_15570 are KEGG genes, often of other species, which seem to stand in for this genome's matching genes.

1. D-Chiro-Inositol:Nad+ Oxidoreductase (rxn16798_c), EC 1.1.1.18, 1.1.1.369
   (+)-chiro-inositol + NAD ⇌ (2R,3R,4S,5S,6R)-2,3,4,5,6-pentahydroxycyclohexanone + NADH + H+  (cytosol)
   Genes: rbz:B9057_15570

2. 2,4,6/3,5-pentahydroxycyclohexanone 2-isomerase (rxn16799_c), EC 5.3.99.-, 5.3.99.11
   (2R,3R,4S,5S,6R)-2,3,4,5,6-pentahydroxycyclohexanone ⇌ 2-Inosose  (cytosol)
   Genes: bami:KSO_000740

3. scyllo-inositol:NADP+ oxidoreductase (rxn16801_c), EC 1.1.1.-, 1.1.1.371
   scyllo-Inositol + NADP ⇌ NADPH + H+ + 2-Inosose  (cytosol)
   Genes: lmn:LM5578_2362 or chit:FW415_06790 or liv:LIV_1702 or bco:Bcell_0482

4. 2,4,6/3,5-Pentahydroxycyclohexanone hydro-lyase (rxn02007_c), EC 4.2.1.44
   2-Inosose → DKDI + H2O  (cytosol)
   Genes: lha:LHA_0081 or eav:EH197_20120

5. Scyllo-Inositol:Nad+ Oxidoreductase (rxn16800_c), EC 1.1.1.-, 1.1.1.370
   scyllo-Inositol + NAD ⇌ NADH + H+ + 2-Inosose  (cytosol)
   Genes: bkw:BkAM31D_22510

6. 1D-myo-Inositol 1-phosphate phosphohydrolase (rxn30897_c), EC 3.1.3.25
   Inositol 1-phosphate + H2O → Phosphate + L-Inositol  (cytosol)
   Genes: eat:EAT1b_2794 or lmn:LM5578_1149

7. 1D-myo-Inositol 4-phosphate phosphohydrolase (rxn28169_c), EC 3.1.3.25
   Inositol 4-phosphate + H2O → Phosphate + L-Inositol  (cytosol)
   Genes: eat:EAT1b_2794 or lmn:LM5578_1149

8. 5-Deoxy-Glucuranate Isomerase (rxn12146_c), EC 5.3.1.-
   5-Deoxy glucuronic acid ⇌ DKH  (cytosol)
   Genes: lmn:LM5578_0418

9. ATP:5-dehydro-2-deoxy-D-gluconate 6-phosphotransferase (rxn03023_c), EC 2.7.1.92
   5-Dehydro-2-deoxy-D-gluconate + ATP ⇌ DKHP + ADP + H+  (cytosol)
   Genes: lmn:LM5578_0419

10. 2-Deoxy-5-Keto-D-Gluconic Acid 6-Phosphate Dihydroxyacetone Phosphate-Lyase (rxn01176_c), EC 4.1.2.29
   DKHP ⇌ Glycerone-phosphate + 3-Oxopropanoate  (cytosol)
   Genes: lmo:lmo2556

11. 3D-(3,5/4)-Trihydroxycyclohexane-1,2-Dione Acylhydrolase (Decyclizing) (rxn12147_c), EC 3.7.1.-, 3.7.1.22
   H+ + 5-Deoxy glucuronic acid → H2O + DKDI  (cytosol)
   Genes: lmn:LM5578_0420

Genes: rbz:B9057_15570, lmn:LM5578_2362, chit:FW415_06790, liv:LIV_1702, bco:Bcell_0482, lha:LHA_0081, eav:EH197_20120, bkw:BkAM31D_22510, eat:EAT1b_2794, lmn:LM5578_1149, bami:KSO_000740, lmn:LM5578_0418, lmn:LM5578_0419, lmn:LM5578_0420, lmo:lmo2556